Model Exported from COBRA Toolbox (duartetorreserick/Genome-scale_metabolic_reconstruction), a genome-scale metabolic model of an organism or community that the file does not name: subsystems with one or two reactions (part 3 of 3)
The model file names no subsystems; reactions are grouped by the subsystem or pathway that their identifiers have in BiGG, VMH, KEGG or MetaCyc, so a group may be only a fragment of its pathway.

1. (Z)-3-ureidoacrylate-peracid amidohydrolase
   H2O + (Z)-3-ureidoacrylate peracid <-> H+ + carbamate + (Z)-3-peroxyaminoacrylate  (cytosol)
   Genes: G_PHVUL.010G147700 [PHVUL.010G147700] or G_PHVUL.010G147800 [PHVUL.010G147800]
Subsystem: uracil degradation III

1. rxn07456, EC 6.3.4.16
   2 ATP + ammonium + hydrogencarbonate -> 2 H+ + 2 ADP + phosphate + carbamoyl phosphate  (cytosol)
   Genes: G_PHVUL.009G147600 [PHVUL.009G147600] or G_PHVUL.005G137400 [PHVUL.005G137400]
Subsystem: UREA CYCLE

1. L-Glutamine amidohydrolase, EC 3.5.1.2, 3.5.1.38
   H2O + L-glutamine -> L-glutamate + ammonium  (cytosol)
   Genes: G_PHVUL.009G147600 [PHVUL.009G147600] or G_PHVUL.005G137400 [PHVUL.005G137400] or G_PHVUL.003G274700 [PHVUL.003G274700] or G_PHVUL.005G044500 [PHVUL.005G044500] or G_PHVUL.011G180900 [PHVUL.011G180900] or G_PHVUL.007G216100 [PHVUL.007G216100] or G_PHVUL.009G053900 [PHVUL.009G053900] or G_PHVUL.001G076400 [PHVUL.001G076400] or G_PHVUL.001G123900 [PHVUL.001G123900] or G_PHVUL.010G001900 [PHVUL.010G001900] or G_PHVUL.006G171100 [PHVUL.006G171100] or G_PHVUL.006G046400 [PHVUL.006G046400] or G_PHVUL.002G290100 [PHVUL.002G290100] or G_PHVUL.008G259900 [PHVUL.008G259900] or G_PHVUL.001G252200 [PHVUL.001G252200] or G_PHVUL.006G069300 [PHVUL.006G069300] or G_PHVUL.002G101900 [PHVUL.002G101900] or G_PHVUL.006G036200 [PHVUL.006G036200] or G_PHVUL.L003946 [PHVUL.L003946] or G_PHVUL.002G280000 [PHVUL.002G280000] or G_PHVUL.007G091500 [PHVUL.007G091500] or G_PHVUL.002G091800 [PHVUL.002G091800] or G_PHVUL.002G322100 [PHVUL.002G322100]
Subsystem: L-citrulline biosynthesis

1. 3-Phospho-D-glycerate:NAD+ 2-oxidoreductase, EC 1.1.1.95
   NAD+ + 3-phospho-D-glycerate <-> H+ + NADH + 3-phosphooxypyruvate  (cytosol)
   Genes: G_PHVUL.008G256300 [PHVUL.008G256300] or G_PHVUL.007G040600 [PHVUL.007G040600]
2. 3-Phosphoserine:2-oxoglutarate aminotransferase, EC 2.6.1.52
   L-glutamate + 3-phosphooxypyruvate -> 2-oxoglutarate + O-phospho-L-serine  (cytosol)
   Genes: G_PHVUL.003G269100 [PHVUL.003G269100] or G_PHVUL.002G115000 [PHVUL.002G115000]
Subsystem: L-cysteine biosynthesis IX (Trichomonas vaginalis)

1. Sucrose synthase, EC 2.4.1.13
   beta-D-fructofuranose + UDP-alpha-D-glucose <-> H+ + sucrose + UDP  (cytosol)
2. NDP-glucose:D-fructose 2-alpha-D-glucosyltransferase, EC 2.4.1.13
   a nucleoside diphosphate-glucose + D-fructofuranose <-> H+ + a nucleoside diphosphate + sucrose  (cytosol)
   Genes: G_PHVUL.003G127500 [PHVUL.003G127500] or G_PHVUL.009G223800 [PHVUL.009G223800] or G_PHVUL.009G250800 [PHVUL.009G250800] or G_PHVUL.008G241300 [PHVUL.008G241300] or G_PHVUL.004G142800 [PHVUL.004G142800] or G_PHVUL.001G209600 [PHVUL.001G209600] or G_PHVUL.006G087300 [PHVUL.006G087300]
Subsystem: sucrose degradation II (sucrose synthase)

1. D-Glucosyl-N-acylsphingosine glucohydrolase, EC 3.2.1.45
   H2O + a beta-D-glucosyl-N-acylsphingosine -> D-glucopyranose + a sphingosine ceramide  (cytosol)
   Genes: G_PHVUL.003G075400 [PHVUL.003G075400] or G_PHVUL.007G134300 [PHVUL.007G134300]
Subsystem: Sphingolipid metabolism

1. ATP:glycerol 3-phosphotransferase, EC 2.7.1.30
   ATP + glycerol -> H+ + ADP + sn-glycerol 3-phosphate  (cytosol)
   Genes: G_PHVUL.010G157400 [PHVUL.010G157400]
Subsystem: glycerol degradation I

1. NAD+ phosphohydrolase, EC 3.6.1.22
   H2O + NAD+ -> 2 H+ + AMP + beta-nicotinamide D-ribonucleotide  (cytosol)
   Genes: G_PHVUL.003G019800 [PHVUL.003G019800] or G_PHVUL.003G223562 [PHVUL.003G223562] or G_PHVUL.003G162700 [PHVUL.003G162700] or G_PHVUL.003G024900 [PHVUL.003G024900] or G_PHVUL.003G057301 [PHVUL.003G057301] or G_PHVUL.003G086900 [PHVUL.003G086900] or G_PHVUL.009G197200 [PHVUL.009G197200] or G_PHVUL.011G206450 [PHVUL.011G206450] or G_PHVUL.008G237200 [PHVUL.008G237200] or G_PHVUL.008G288700 [PHVUL.008G288700] or G_PHVUL.004G085676 [PHVUL.004G085676] or G_PHVUL.004G148500 [PHVUL.004G148500] or G_PHVUL.001G229700 [PHVUL.001G229700] or G_PHVUL.006G178500 [PHVUL.006G178500] or G_PHVUL.006G178600 [PHVUL.006G178600] or G_PHVUL.006G139300 [PHVUL.006G139300] or G_PHVUL.006G057600 [PHVUL.006G057600] or G_PHVUL.002G055900 [PHVUL.002G055900] or G_PHVUL.002G331500 [PHVUL.002G331500] or G_PHVUL.002G320500 [PHVUL.002G320500]
Subsystem: pyridine nucleotide cycling (plants)

1. RXN-14932, EC 1.1.99.39
   an oxidized electron carrier + (R)-2-hydroxyglutarate -> 2-oxoglutarate + a reduced two electron carrier  (cytosol)
   Genes: G_PHVUL.005G099900 [PHVUL.005G099900] or G_PHVUL.002G112400 [PHVUL.002G112400]
2. RXN-8162
   2 H2O + NAD+ + 1-piperideine 6-carboxylate <-> H+ + NADH + L-2-aminoadipate  (cytosol)
Subsystem: L-lysine degradation V

1. L-Asparagine amidohydrolase, EC 3.5.1.1, 3.5.1.38
   H2O + L-asparagine -> ammonium + L-aspartate  (cytosol)
   Genes: G_PHVUL.009G067800 [PHVUL.009G067800] or G_PHVUL.011G160800 [PHVUL.011G160800] or G_PHVUL.001G025000 [PHVUL.001G025000] or G_PHVUL.011G096700 [PHVUL.011G096700]
Subsystem: L-asparagine degradation I

1. 1D-myo-inositol-3-phosphate lyase (isomerizing), EC 5.5.1.4
   D-glucopyranose 6-phosphate -> 1D-myo-inositol 3-monophosphate  (cytosol)
   Genes: G_PHVUL.001G251000 [PHVUL.001G251000] or G_PHVUL.002G261700 [PHVUL.002G261700]
2. 1D-myo-Inositol 3-phosphate phosphahydrolase, EC 3.1.3.25
   H2O + 1D-myo-inositol 3-monophosphate -> phosphate + myo-inositol  (cytosol)
Subsystem: myo-inositol biosynthesis

1. Amylomaltase (maltotriose), EC 2.4.1.25
   D-glucopyranose + maltotetraose <-> maltotriose + maltose  (cytosol)
   Genes: G_PHVUL.009G139500 [PHVUL.009G139500] or G_PHVUL.001G117700 [PHVUL.001G117700]
Subsystem: glycogen degradation I

1. Benzoate:CoA ligase (AMP-forming), EC 6.2.1.25
   ATP + CoA + benzoate -> AMP + diphosphate + benzoyl-CoA  (cytosol)
Subsystem: anaerobic aromatic compound degradation (Thauera aromatica)

1. RXN-15650, EC 2.6.1.-
   4-(methylsulfanyl)-2-oxobutanoate + L-glutamine <-> L-methionine + 2-oxoglutaramate  (cytosol)
   Genes: G_PHVUL.009G122900 [PHVUL.009G122900] or G_PHVUL.009G122800 [PHVUL.009G122800] or G_PHVUL.007G216600 [PHVUL.007G216600]
Subsystem: S-methyl-5-thio-alpha-D-ribose 1-phosphate degradation I

1. L-O-Phosphoserine phosphohydrolase, EC 3.1.3.3
   H2O + O-phospho-L-serine -> phosphate + L-serine  (cytosol)
Subsystem: superpathway of L-serine and glycine biosynthesis I

1. (S)-Malate:NADP+ oxidoreductase(oxaloacetate-decarboxylating), EC 1.1.1.39
   NAD+ + (S)-malate -> pyruvate + NADH + CO2  (cytosol)
   Genes: G_PHVUL.010G094700 [PHVUL.010G094700] or G_PHVUL.010G041000 [PHVUL.010G041000] or G_PHVUL.008G068700 [PHVUL.008G068700] or G_PHVUL.007G233000 [PHVUL.007G233000]
2. 1.1.1.39-RXN, EC 1.1.1.38
   NAD+ + (S)-malate -> pyruvate + NADH + CO2  (cytosol)
   Genes: G_PHVUL.008G068700 [PHVUL.008G068700] or G_PHVUL.010G041000 [PHVUL.010G041000] or G_PHVUL.010G094700 [PHVUL.010G094700]
Subsystem: Pyruvate metabolism

1. RXN-9670, EC 2.3.1.23
   a glycerolipid + oleoyl-CoA -> CoA + a [glycerolipid]-oleate  (cytosol)
Subsystem: dimorphecolate biosynthesis

1. SULFITE-REDUCTASE-FERREDOXIN-RXN, EC 1.8.7.1
   8 H+ + sulfite + 6 a reduced ferredoxin [iron-sulfur] cluster -> 3 H2O + 6 an oxidized ferredoxin [iron-sulfur] cluster + hydrogen sulfide  (cytosol)
   Genes: G_PHVUL.011G021800 [PHVUL.011G021800]
Subsystem: assimilatory sulfate reduction II

1. L-Glutamate 5-semialdehyde:NAD+ oxidoreductase, EC 1.2.1.88
   H2O + NAD+ + L-glutamate-5-semialdehyde -> 2 H+ + L-glutamate + NADH  (cytosol)
   Genes: G_PHVUL.010G015400 [PHVUL.010G015400] or G_PHVUL.003G192100 [PHVUL.003G192100] or G_PHVUL.008G230300 [PHVUL.008G230300] or G_PHVUL.008G115100 [PHVUL.008G115100] or G_PHVUL.001G236900 [PHVUL.001G236900]
Subsystem: L-arginine degradation I (arginase pathway)

1. Cytidine aminohydrolase, EC 3.5.4.5
   H+ + H2O + cytidine -> ammonium + uridine  (cytosol)
   Genes: G_PHVUL.004G170900 [PHVUL.004G170900] or G_PHVUL.002G304000 [PHVUL.002G304000]
Subsystem: pyrimidine ribonucleosides salvage II

1. Linoleoyl-CoA hydrolase, EC 3.1.2.-
   H2O + linoleoyl-CoA -> H+ + CoA + linoleate  (cytosol)
   Genes: G_PHVUL.008G050200 [PHVUL.008G050200] or G_PHVUL.008G065700 [PHVUL.008G065700] or G_PHVUL.008G073300 [PHVUL.008G073300] or G_PHVUL.008G263600 [PHVUL.008G263600] or G_PHVUL.009G160000 [PHVUL.009G160000] or G_PHVUL.003G058900 [PHVUL.003G058900] or G_PHVUL.010G148100 [PHVUL.010G148100] or G_PHVUL.010G093700 [PHVUL.010G093700] or G_PHVUL.010G098200 [PHVUL.010G098200]
Subsystem: vernolate biosynthesis III

1. Acetaldehyde:NAD+ oxidoreductase, EC 1.2.1.3
   H2O + NAD+ + acetaldehyde -> 2 H+ + NADH + acetate  (cytosol)
   Genes: G_PHVUL.L009143 [PHVUL.L009143] or G_PHVUL.002G275200 [PHVUL.002G275200] or G_PHVUL.001G072600 [PHVUL.001G072600] or G_PHVUL.004G018000 [PHVUL.004G018000] or G_PHVUL.011G059400 [PHVUL.011G059400] or G_PHVUL.009G226700 [PHVUL.009G226700] or G_PHVUL.009G126400 [PHVUL.009G126400] or G_PHVUL.003G258500 [PHVUL.003G258500] or G_PHVUL.003G113500 [PHVUL.003G113500] or G_PHVUL.003G199100 [PHVUL.003G199100] or G_PHVUL.003G052500 [PHVUL.003G052500] or G_PHVUL.002G314000 [PHVUL.002G314000] or G_PHVUL.002G072100 [PHVUL.002G072100] or G_PHVUL.002G314100 [PHVUL.002G314100] or G_PHVUL.004G162300 [PHVUL.004G162300] or G_PHVUL.004G162200 [PHVUL.004G162200]
Subsystem: hypotaurine degradation

1. D-Galactose:NADP+ 1-oxidoreductase, EC 1.1.1.21
   NADP+ + galactitol <-> H+ + NADPH + Galactose  (cytosol)
   Genes: G_PHVUL.010G016600 [PHVUL.010G016600] or G_PHVUL.010G016900 [PHVUL.010G016900] or G_PHVUL.010G017000 [PHVUL.010G017000] or G_PHVUL.010G017400 [PHVUL.010G017400] or G_PHVUL.010G016700 [PHVUL.010G016700] or G_PHVUL.010G017200 [PHVUL.010G017200] or G_PHVUL.010G017300 [PHVUL.010G017300] or G_PHVUL.010G016800 [PHVUL.010G016800] or G_PHVUL.010G017100 [PHVUL.010G017100] or G_PHVUL.011G007600 [PHVUL.011G007600] or G_PHVUL.008G091300 [PHVUL.008G091300]
Subsystem: D-galactose degradation IV

1. CYSTAGLY-RXN, EC 4.4.1.1
   H2O + L-cystathionine -> ammonium + L-cysteine + 2-oxobutanoate  (cytosol)
   Genes: G_PHVUL.007G204900 [PHVUL.007G204900] or G_PHVUL.007G209500 [PHVUL.007G209500] or G_PHVUL.001G222200 [PHVUL.001G222200]
Subsystem: superpathway of L-cysteine biosynthesis (fungi)

1. RXN-14972
   3 H+ + 2 NADPH + a malonyl-[acp] + a 3-oxohexanoyl-[acp] -> H2O + 2 NADP+ + CO2 + a soluble [acyl-carrier protein] + a 3-oxooctanoyl-[acp]  (cytosol)
2. RXN-14973
   2 H+ + 2 NADPH + a 3-oxooctanoyl-[acp] -> H2O + 2 NADP+ + an octanoyl-[acp]  (cytosol)
Subsystem: octanoyl-[acyl-carrier protein] biosynthesis (mitochondria, yeast)

1. Propanoate:CoA ligase (AMP-forming), EC 6.2.1.17
   ATP + CoA + propanoate -> AMP + diphosphate + propanoyl-CoA  (cytosol)
   Genes: G_PHVUL.009G191300 [PHVUL.009G191300]
Subsystem: beta-alanine biosynthesis II

1. D-glucitol-6-phosphate dehydrogenase, EC 1.1.1.140
   NAD+ + D-sorbitol 6-phosphate <-> H+ + NADH + keto-D-fructose 6-phosphate  (cytosol)
   Genes: G_PHVUL.004G122700 [PHVUL.004G122700]
Subsystem: superpathway of hexitol degradation (bacteria)

1. L-Tryptophan:2-oxoglutarate aminotransferase, EC 2.6.1.27
   2-oxoglutarate + L-tryptophan <-> L-glutamate + (indol-3-yl)pyruvate  (cytosol)
   Genes: G_PHVUL.003G203500 [PHVUL.003G203500] or G_PHVUL.009G175300 [PHVUL.009G175300] or G_PHVUL.005G173300 [PHVUL.005G173300] or G_PHVUL.002G059200 [PHVUL.002G059200]
Subsystem: L-tryptophan degradation VIII (to tryptophol)

1. ADP-glucose:D-glucose 1-alpha-D-glucosyltransferase, EC 2.4.1.245
   D-glucopyranose + an NDP-alpha-D-glucose <-> H+ + a nucleoside diphosphate + alpha,alpha-trehalose  (cytosol)
   Genes: G_PHVUL.009G060600 [PHVUL.009G060600]
Subsystem: trehalose biosynthesis VI

1. Benzaldehyde:NAD+ oxidoreductase, EC 1.2.1.28
   H2O + NAD+ + benzaldehyde <-> 2 H+ + NADH + benzoate  (cytosol)
   Genes: G_PHVUL.L009143 [PHVUL.L009143] or G_PHVUL.002G275200 [PHVUL.002G275200] or G_PHVUL.001G072600 [PHVUL.001G072600] or G_PHVUL.004G018000 [PHVUL.004G018000] or G_PHVUL.011G059400 [PHVUL.011G059400] or G_PHVUL.009G226700 [PHVUL.009G226700] or G_PHVUL.009G126400 [PHVUL.009G126400] or G_PHVUL.003G258500 [PHVUL.003G258500] or G_PHVUL.003G113500 [PHVUL.003G113500] or G_PHVUL.003G199100 [PHVUL.003G199100] or G_PHVUL.003G052500 [PHVUL.003G052500] or G_PHVUL.002G314000 [PHVUL.002G314000] or G_PHVUL.002G072100 [PHVUL.002G072100] or G_PHVUL.002G314100 [PHVUL.002G314100] or G_PHVUL.004G162300 [PHVUL.004G162300] or G_PHVUL.004G162200 [PHVUL.004G162200]
2. benzaldehyde:NADP+ oxidoreductase, EC 1.2.1.7
   H2O + NADP+ + benzaldehyde <-> 2 H+ + NADPH + benzoate  (cytosol)
   Genes: G_PHVUL.002G314000 [PHVUL.002G314000] or G_PHVUL.002G072100 [PHVUL.002G072100] or G_PHVUL.002G314100 [PHVUL.002G314100] or G_PHVUL.004G162300 [PHVUL.004G162300] or G_PHVUL.004G162200 [PHVUL.004G162200]
Subsystem: mandelate degradation I

1. D-Glucose-6-phosphate phosphohydrolase, EC 3.1.3.58
   H2O + D-glucopyranose 6-phosphate -> phosphate + D-glucopyranose  (cytosol)
   Genes: G_PHVUL.002G004200 [PHVUL.002G004200] or G_PHVUL.002G004300 [PHVUL.002G004300] or G_PHVUL.001G078300 [PHVUL.001G078300] or G_PHVUL.009G221900 [PHVUL.009G221900] or G_PHVUL.009G169900 [PHVUL.009G169900] or G_PHVUL.003G126200 [PHVUL.003G126200]
Subsystem: gluconeogenesis III

1. ATP:lipoate adenylyltransferase
   H+ + ATP + (R)-lipoate <-> diphosphate + (lipoyl)adenylate  (cytosol)
   Genes: G_PHVUL.008G037200 [PHVUL.008G037200]
Subsystem: lipoate salvage II

1. 4-aminobutanal:NAD+ 1-oxidoreductase, EC 1.2.1.19
   H2O + NAD+ + 4-aminobutanal -> 2 H+ + NADH + 4-aminobutanoate  (cytosol)
   Genes: G_PHVUL.003G196700 [PHVUL.003G196700] or G_PHVUL.009G182300 [PHVUL.009G182300]
Subsystem: superpathway of L-arginine, putrescine, and 4-aminobutanoate degradation

1. glutathione:NADP+ oxidoreductase, EC 1.8.1.7
   H+ + NADPH + glutathione disulfide -> NADP+ + 2 glutathione  (cytosol)
   Genes: G_PHVUL.003G101900 [PHVUL.003G101900] or G_PHVUL.004G084094 [PHVUL.004G084094] or G_PHVUL.007G177200 [PHVUL.007G177200]
Subsystem: glutathione-peroxide redox reactions

1. ATP:D-fructose 1-phosphotransferase, EC 2.7.1.3
   ATP + beta-D-fructofuranose <-> H+ + ADP + beta-D-fructofuranose 1-phosphate  (cytosol)
   Genes: G_PHVUL.007G154700 [PHVUL.007G154700] or G_PHVUL.007G154800 [PHVUL.007G154800]
Subsystem: sucrose degradation V (sucrose alpha-glucosidase)

1. L-Arogenate hydro-lyase (decarboxylating), EC 4.2.1.91
   H+ + L-arogenate -> H2O + CO2 + L-phenylalanine  (cytosol)
   Genes: G_PHVUL.003G079600 [PHVUL.003G079600] or G_PHVUL.005G115600 [PHVUL.005G115600] or G_PHVUL.005G127100 [PHVUL.005G127100] or G_PHVUL.011G090400 [PHVUL.011G090400] or G_PHVUL.011G071800 [PHVUL.011G071800] or G_PHVUL.006G149600 [PHVUL.006G149600] or G_PHVUL.006G149500 [PHVUL.006G149500]
Subsystem: L-phenylalanine biosynthesis II

1. benzoyl-CoA:benzyl alcohol O-benzoyltransferase, EC 2.3.1.196
   benzoyl-CoA + benzyl alcohol -> CoA + benzylbenzoate  (cytosol)
   Genes: G_PHVUL.007G280800 [PHVUL.007G280800] or G_PHVUL.006G098700 [PHVUL.006G098700] or G_PHVUL.006G098300 [PHVUL.006G098300] or G_PHVUL.006G098500 [PHVUL.006G098500] or G_PHVUL.006G098600 [PHVUL.006G098600] or G_PHVUL.006G098800 [PHVUL.006G098800] or G_PHVUL.006G098400 [PHVUL.006G098400] or G_PHVUL.006G098900 [PHVUL.006G098900] or G_PHVUL.002G123400 [PHVUL.002G123400]
Subsystem: volatile benzenoid biosynthesis I (ester formation)

1. D-Glucose-1-phosphate phosphohydrolase, EC 3.1.3.10
   H2O + alpha-D-glucopyranose 1-phosphate -> phosphate + D-glucopyranose  (cytosol)
   Genes: G_PHVUL.002G004200 [PHVUL.002G004200] or G_PHVUL.002G004300 [PHVUL.002G004300] or G_PHVUL.001G078300 [PHVUL.001G078300] or G_PHVUL.009G221900 [PHVUL.009G221900] or G_PHVUL.009G169900 [PHVUL.009G169900] or G_PHVUL.003G126200 [PHVUL.003G126200]
Subsystem: glucose and glucose-1-phosphate degradation

1. trans-Hexadec-2-enoyl-CoA reductase, EC 1.3.1.8
   H+ + NADPH + (2E)-hexadecenoyl-CoA -> NADP+ + palmitoyl-CoA  (cytosol)
   Genes: G_PHVUL.008G208700 [PHVUL.008G208700]
Subsystem: sphingosine and sphingosine-1-phosphate metabolism

1. L-Serine hydro-lyase (deaminating)
   L-serine <-> H2O + 2-aminoprop-2-enoate  (cytosol)
   Genes: G_PHVUL.002G288200 [PHVUL.002G288200]
Subsystem: glycine betaine degradation I

1. (S)-Hydroxyhexanoyl-CoA hydro-lyase, EC 4.2.1.17
   (S)-3-hydroxyhexanoyl-CoA <-> H2O + trans-hex-2-enoyl-CoA  (cytosol)
   Genes: G_PHVUL.003G115100 [PHVUL.003G115100] or G_PHVUL.004G164800 [PHVUL.004G164800] or G_PHVUL.003G096500 [PHVUL.003G096500] or G_PHVUL.003G096400 [PHVUL.003G096400]
Subsystem: pyruvate fermentation to hexanol (engineered)

1. glutathione hydralase (periplasmic), EC 3.4.19.13
   H2O + glutathione -> L-glutamate + L-cysteinylglycine  (cytosol)
   Genes: G_PHVUL.004G173700 [PHVUL.004G173700] or G_PHVUL.001G249200 [PHVUL.001G249200]
Subsystem: glutathione degradation (DUG pathway-yeast)

1. 5-FORMYL-THF-CYCLO-LIGASE-RXN, EC 6.3.3.2
   ATP + a (6S)-5-formyltetrahydrofolate -> ADP + phosphate + a 5,10-methenyltetrahydrofolate  (cytosol)
   Genes: G_PHVUL.003G044600 [PHVUL.003G044600] or G_PHVUL.009G183500 [PHVUL.009G183500] or G_PHVUL.005G107300 [PHVUL.005G107300]
Subsystem: One carbon pool by folate

1. N-Acetyl-D-glucosamine 1-phosphate 1,6-phosphomutase, EC 5.4.2.3
   N-acetyl-D-glucosamine 6-phosphate -> N-acetyl-alpha-D-glucosamine 1-phosphate  (cytosol)
   Genes: G_PHVUL.002G003600 [PHVUL.002G003600]
Subsystem: UDP-N-acetyl-D-galactosamine biosynthesis II

1. 5-OXOPROLINASE-ATP-HYDROLYSING-RXN, EC 3.5.2.9
   2 H2O + ATP + 5-oxo-L-proline -> H+ + ADP + phosphate + L-glutamate  (cytosol)
   Genes: G_PHVUL.002G211700 [PHVUL.002G211700]
Subsystem: Glutathione metabolism

1. fatty-acid--CoA ligase (octanoate), peroxisomal, EC 6.2.1.3
   ATP + CoA + octanoate -> AMP + diphosphate + octanoyl-CoA  (cytosol)
   Genes: G_PHVUL.006G213700 [PHVUL.006G213700] or G_PHVUL.006G122900 [PHVUL.006G122900] or G_PHVUL.003G111400 [PHVUL.003G111400] or G_PHVUL.003G251300 [PHVUL.003G251300]
Subsystem: octane oxidation

1. AMP,sulfite:thioredoxin-disulfide oxidoreductase (adenosine-5'-phosphosulfate-forming), EC 1.8.4.10
   2 H+ + AMP + sulfite + an oxidized thioredoxin <-> adenosine 5'-phosphosulfate + a reduced thioredoxin  (cytosol)
   Genes: G_PHVUL.003G079800 [PHVUL.003G079800] or G_PHVUL.006G149200 [PHVUL.006G149200]
Subsystem: assimilatory sulfate reduction III

1. L-Ascorbate:hydrogen-peroxide oxidoreductase, EC 1.11.1.11
   H+ + hydrogen peroxide + L-ascorbate -> 2 H2O + L-dehydro-ascorbate  (cytosol)
   Genes: G_PHVUL.009G093000 [PHVUL.009G093000] or G_PHVUL.009G126500 [PHVUL.009G126500] or G_PHVUL.011G071300 [PHVUL.011G071300] or G_PHVUL.011G035000 [PHVUL.011G035000] or G_PHVUL.008G176700 [PHVUL.008G176700] or G_PHVUL.002G107000 [PHVUL.002G107000] or G_PHVUL.002G104700 [PHVUL.002G104700]
Subsystem: L-ascorbate degradation V

1. RXN-16094, EC 2.3.1.199
   H+ + linoleoyl-CoA + malonyl-CoA -> CoA + CO2 + (11Z,14Z)-3-oxoicosadienoyl-CoA  (cytosol)
Subsystem: sciadonate biosynthesis

1. fatty-acid-CoA thioesterase (dodecanoate), EC 3.1.2.2
   H2O + lauroyl-CoA -> H+ + CoA + laurate  (cytosol)
   Genes: G_PHVUL.008G050200 [PHVUL.008G050200] or G_PHVUL.008G065700 [PHVUL.008G065700] or G_PHVUL.008G073300 [PHVUL.008G073300] or G_PHVUL.008G263600 [PHVUL.008G263600] or G_PHVUL.009G160000 [PHVUL.009G160000] or G_PHVUL.003G058900 [PHVUL.003G058900] or G_PHVUL.010G148100 [PHVUL.010G148100] or G_PHVUL.010G093700 [PHVUL.010G093700] or G_PHVUL.010G098200 [PHVUL.010G098200]
Subsystem: sporopollenin precursors biosynthesis

1. L-Glutamate:ammonia ligase (ADP-forming), EC 6.3.1.2
   ATP + L-glutamate + ammonium -> H+ + ADP + phosphate + L-glutamine  (cytosol)
   Genes: G_PHVUL.008G237400 [PHVUL.008G237400] or G_PHVUL.008G237500 [PHVUL.008G237500] or G_PHVUL.004G148300 [PHVUL.004G148300] or G_PHVUL.007G152500 [PHVUL.007G152500] or G_PHVUL.001G229500 [PHVUL.001G229500] or G_PHVUL.006G155800 [PHVUL.006G155800]
Subsystem: ammonia assimilation cycle III

1. Sulfite:oxygen oxidoreductase, EC 1.8.3.1
   H2O + oxygen + sulfite -> hydrogen peroxide + sulfate  (cytosol)
   Genes: G_PHVUL.004G054200 [PHVUL.004G054200]
Subsystem: sulfite oxidation IV

1. RXN-9673, EC 6.2.1.3
   ATP + CoA + linoleate -> AMP + diphosphate + linoleoyl-CoA  (cytosol)
   Genes: G_PHVUL.002G297800 [PHVUL.002G297800] or G_PHVUL.002G164000 [PHVUL.002G164000] or G_PHVUL.006G005500 [PHVUL.006G005500] or G_PHVUL.006G057300 [PHVUL.006G057300] or G_PHVUL.006G005400 [PHVUL.006G005400] or G_PHVUL.007G212500 [PHVUL.007G212500] or G_PHVUL.007G054900 [PHVUL.007G054900] or G_PHVUL.008G163100 [PHVUL.008G163100] or G_PHVUL.008G115400 [PHVUL.008G115400] or G_PHVUL.011G049400 [PHVUL.011G049400] or G_PHVUL.011G020200 [PHVUL.011G020200] or G_PHVUL.009G124800 [PHVUL.009G124800] or G_PHVUL.003G010600 [PHVUL.003G010600] or G_PHVUL.003G036600 [PHVUL.003G036600] or G_PHVUL.010G148300 [PHVUL.010G148300]
Subsystem: gamma-linolenate biosynthesis II (animals)

1. GTP 7,8-8,9-dihydrolase (pyrophosphate-forming), EC 3.5.4.25
   3 H2O + GTP -> 2 H+ + diphosphate + formate + 2,5-diamino-6-(5-phospho-D-ribosylamino)pyrimidin-4(3H)-one  (cytosol)
   Genes: G_PHVUL.006G204200 [PHVUL.006G204200] or G_PHVUL.002G260600 [PHVUL.002G260600] or G_PHVUL.002G210900 [PHVUL.002G210900] or G_PHVUL.L002143 [PHVUL.L002143]
Subsystem: flavin biosynthesis III (fungi)

1. NADP+ L-lactaldehyde dehydrogenase, EC 1.2.1.-
   H2O + NADP+ + (S)-lactaldehyde <-> 2 H+ + NADPH + (S)-lactate  (cytosol)
   Genes: G_PHVUL.002G314000 [PHVUL.002G314000] or G_PHVUL.002G072100 [PHVUL.002G072100] or G_PHVUL.002G314100 [PHVUL.002G314100] or G_PHVUL.004G162300 [PHVUL.004G162300] or G_PHVUL.004G162200 [PHVUL.004G162200]
Subsystem: L-rhamnose degradation II

1. 17beta-hydroxysteroid:NADP+ 17-oxidoreductase, EC 1.3.99.5
   an oxidized electron carrier + 5alpha-androstane-3,17-dione <-> a reduced two electron carrier + androst-4-ene-3,17-dione  (cytosol)
   Genes: G_PHVUL.002G329000 [PHVUL.002G329000]
Subsystem: superpathway of testosterone and androsterone degradation

1. RXN-15581
   D-serine -> H2O + 2-aminoprop-2-enoate  (cytosol)
   Genes: G_PHVUL.002G288200 [PHVUL.002G288200]
Subsystem: D-serine metabolism

1. L-glutamate:ferredoxin oxidoreductase (transaminating), EC 1.4.7.1
   2 H+ + 2-oxoglutarate + L-glutamine + 2 a reduced ferredoxin [iron-sulfur] cluster -> 2 L-glutamate + 2 an oxidized ferredoxin [iron-sulfur] cluster  (cytosol)
   Genes: G_PHVUL.001G123900 [PHVUL.001G123900]
Subsystem: superpathway of ammonia assimilation (plants)

1. trans-eicos-2-enoyl-[acyl-carrier protein] reductase (NADPH, B-specific), EC 1.3.1.9
   NAD+ + an arachidoyl-[acp] <-> H+ + NADH + a (2E)-icos-2-enoyl-[acp]  (cytosol)
   Genes: G_PHVUL.006G205400 [PHVUL.006G205400] or G_PHVUL.008G134300 [PHVUL.008G134300] or G_PHVUL.011G030400 [PHVUL.011G030400]
Subsystem: superpathway of mycolate biosynthesis

1. 2-Aminoacrylate aminohydrolase
   H2O + 2-aminoprop-2-enoate -> pyruvate + ammonium  (cytosol)
Subsystem: alliin metabolism

1. 2-trans,6-trans-farnesol:NADP+ 1-oxidoreductase, EC 1.1.1.216
   H+ + NADPH + (2E,6E)-farnesal -> NADP+ + (2E,6E)-farnesol  (cytosol)
Subsystem: juvenile hormone III biosynthesis I

1. D-ribose 5-phosphate,D-glyceraldehyde 3-phosphate pyridoxal 5'-phosphate-lyase, EC 4.3.3.6
   L-glutamine + aldehydo-D-ribose 5-phosphate + D-glyceraldehyde 3-phosphate -> H+ + 3 H2O + phosphate + L-glutamate + pyridoxal 5'-phosphate  (cytosol)
   Genes: G_PHVUL.006G171100 [PHVUL.006G171100] or G_PHVUL.010G001900 [PHVUL.010G001900]
Subsystem: pyridoxal 5'-phosphate biosynthesis II

1. Sedoheptulose-7-phosphate:D-glyceraldehyde-3-phosphate, EC 2.2.1.2
   D-sedoheptulose 7-phosphate + D-glyceraldehyde 3-phosphate <-> beta-D-fructofuranose 6-phosphate + D-erythrose 4-phosphate  (cytosol)
   Genes: G_PHVUL.003G218000 [PHVUL.003G218000] or G_PHVUL.008G003600 [PHVUL.008G003600] or G_PHVUL.007G006600 [PHVUL.007G006600] or G_PHVUL.002G281000 [PHVUL.002G281000]
Subsystem: pentose phosphate pathway (non-oxidative branch)

1. ATP:inosine 5'-phosphotransferase, EC 2.7.1.73
   ATP + guanosine -> H+ + ADP + GMP  (cytosol)
Subsystem: superpathway of guanine and guanosine salvage

1. Riboflavin-5-phosphate phosphohydrolase (acid optimum), EC 3.1.3.102
   H2O + FMN -> phosphate + riboflavin  (cytosol)
   Genes: G_PHVUL.008G055700 [PHVUL.008G055700]
Subsystem: Riboflavin metabolism

1. Phosphocholine phosphohydrolase, EC 3.1.3.75
   H2O + phosphocholine -> phosphate + choline  (cytosol)
   Genes: G_PHVUL.010G140900 [PHVUL.010G140900] or G_PHVUL.010G141200 [PHVUL.010G141200] or G_PHVUL.010G140800 [PHVUL.010G140800] or G_PHVUL.010G141050 [PHVUL.010G141050] or G_PHVUL.005G160800 [PHVUL.005G160800] or G_PHVUL.005G160900 [PHVUL.005G160900] or G_PHVUL.002G304600 [PHVUL.002G304600]
Subsystem: choline biosynthesis I

1. CTP:phytol O-phosphotransferase, EC 2.7.1.182
   CTP + phytol -> H+ + CDP + phytyl monophosphate  (cytosol)
   Genes: G_PHVUL.007G144700 [PHVUL.007G144700]
Subsystem: phytol salvage pathway

1. N2-Acetyl-L-ornithine:L-glutamate N-acetyltransferase, EC 2.3.1.35
   L-glutamate + N-acetyl-L-ornithine -> L-ornithine + N-acetyl-L-glutamate  (cytosol)
   Genes: G_PHVUL.007G158000 [PHVUL.007G158000]
Subsystem: L-arginine biosynthesis II (acetyl cycle)

1. RXN-16121, EC 3.1.3.4
   H2O + 1-[18-hydroxyoeoyl]-2-[18-hydroxy-lioleoyl]-sn-glycerol 3-phosphate <-> phosphate + 1-[18-hydroxyoeoyl]-2-[18-hydroxy-linoleoyl]-sn-glycerol  (cytosol)
   Genes: G_PHVUL.002G033600 [PHVUL.002G033600] or G_PHVUL.006G072700 [PHVUL.006G072700] or G_PHVUL.001G021400 [PHVUL.001G021400] or G_PHVUL.001G171900 [PHVUL.001G171900] or G_PHVUL.001G200400 [PHVUL.001G200400] or G_PHVUL.007G164600 [PHVUL.007G164600] or G_PHVUL.007G032700 [PHVUL.007G032700] or G_PHVUL.007G032600 [PHVUL.007G032600] or G_PHVUL.007G160600 [PHVUL.007G160600] or G_PHVUL.008G008500 [PHVUL.008G008500] or G_PHVUL.011G072400 [PHVUL.011G072400] or G_PHVUL.009G064400 [PHVUL.009G064400] or G_PHVUL.003G218300 [PHVUL.003G218300] or G_PHVUL.003G031400 [PHVUL.003G031400]
Subsystem: stigma estolide biosynthesis

1. L-Serine:pyruvate aminotransferase, EC 2.6.1.51
   pyruvate + L-serine <-> L-alanine + hydroxypyruvate  (cytosol)
   Genes: G_PHVUL.006G029100 [PHVUL.006G029100]
Subsystem: L-serine biosynthesis II

1. L-Threonine acetaldehyde-lyase, EC 4.1.2.48, 4.1.2.5
   L-threonine -> glycine + acetaldehyde  (cytosol)
   Genes: G_PHVUL.L002060 [PHVUL.L002060] or G_PHVUL.006G105400 [PHVUL.006G105400]
Subsystem: glycine biosynthesis IV

1. ascorbate oxidase
   2 H+ + an oxidized electron carrier + 2 L-ascorbate -> a reduced two electron carrier + 2 monodehydroascorbate radical  (cytosol)
Subsystem: ascorbate recycling (cytosolic)

1. L-Aspartate:2-oxoglutarate aminotransferase, EC 2.6.1.1
   2-oxoglutarate + L-aspartate <-> L-glutamate + oxaloacetate  (cytosol)
   Genes: G_PHVUL.010G067200 [PHVUL.010G067200] or G_PHVUL.009G106800 [PHVUL.009G106800] or G_PHVUL.011G127800 [PHVUL.011G127800] or G_PHVUL.004G126400 [PHVUL.004G126400] or G_PHVUL.001G250600 [PHVUL.001G250600] or G_PHVUL.001G250500 [PHVUL.001G250500] or G_PHVUL.001G047001 [PHVUL.001G047001] or G_PHVUL.002G262100 [PHVUL.002G262100]
Subsystem: L-asparagine degradation III (mammalian)

1. RXN-19022
   gamma-L-glutamyl 5-phosphate -> H+ + phosphate + 5-oxo-L-proline  (cytosol)
Subsystem: 5-oxo-L-proline metabolism

1. RXN-14812
   keto-D-fructose 6-phosphate <-> beta-D-fructofuranose 6-phosphate  (cytosol)
Subsystem: lincomycin A biosynthesis

1. L-aspartate:L-glutamine amido-ligase (AMP-forming), EC 6.3.5.4
   H2O + ATP + L-aspartate + L-glutamine -> H+ + L-glutamate + AMP + diphosphate + L-asparagine  (cytosol)
   Genes: G_PHVUL.002G101900 [PHVUL.002G101900] or G_PHVUL.006G069300 [PHVUL.006G069300] or G_PHVUL.001G252200 [PHVUL.001G252200] or G_PHVUL.008G259900 [PHVUL.008G259900]
Subsystem: superpathway of L-asparagine biosynthesis

1. Oxaloacetate carboxy-lyase, EC 4.1.1.112
   H+ + oxaloacetate -> pyruvate + CO2  (cytosol)
   Genes: G_PHVUL.003G106800 [PHVUL.003G106800] or G_PHVUL.008G054050 [PHVUL.008G054050] or G_PHVUL.006G196200 [PHVUL.006G196200] or G_PHVUL.010G094700 [PHVUL.010G094700] or G_PHVUL.010G041000 [PHVUL.010G041000] or G_PHVUL.008G068700 [PHVUL.008G068700] or G_PHVUL.010G145500 [PHVUL.010G145500] or G_PHVUL.009G111500 [PHVUL.009G111500] or G_PHVUL.005G166400 [PHVUL.005G166400] or G_PHVUL.004G170800 [PHVUL.004G170800] or G_PHVUL.007G140600 [PHVUL.007G140600] or G_PHVUL.002G309600 [PHVUL.002G309600]
Subsystem: methylgallate degradation

1. LL-2,6-diaminoheptanedioate:2-oxoglutarate aminotransferase, EC 2.6.1.83
   2-oxoglutarate + L,L-diaminopimelate <-> H+ + H2O + L-glutamate + (S)-2,3,4,5-tetrahydrodipicolinate  (cytosol)
   Genes: G_PHVUL.008G169600 [PHVUL.008G169600] or G_PHVUL.002G217100 [PHVUL.002G217100]
Subsystem: L-lysine biosynthesis VI

1. ADP:sulfate adenylyltransferase, EC 2.7.7.5
   H+ + ADP + sulfate <-> phosphate + adenosine 5'-phosphosulfate  (cytosol)
   Genes: G_PHVUL.002G062701 [PHVUL.002G062701]
Subsystem: sulfite oxidation II

1. Trehalose-6-phosphate phosphohydrolase, EC 3.1.3.12
   H2O + alpha,alpha-trehalose 6-phosphate -> phosphate + alpha,alpha-trehalose  (cytosol)
   Genes: G_PHVUL.010G112900 [PHVUL.010G112900] or G_PHVUL.003G016300 [PHVUL.003G016300] or G_PHVUL.003G150400 [PHVUL.003G150400] or G_PHVUL.003G053000 [PHVUL.003G053000] or G_PHVUL.003G218200 [PHVUL.003G218200] or G_PHVUL.003G198800 [PHVUL.003G198800] or G_PHVUL.009G180300 [PHVUL.009G180300] or G_PHVUL.009G029800 [PHVUL.009G029800] or G_PHVUL.009G054400 [PHVUL.009G054400] or G_PHVUL.005G008300 [PHVUL.005G008300] or G_PHVUL.005G164600 [PHVUL.005G164600] or G_PHVUL.011G006000 [PHVUL.011G006000] or G_PHVUL.008G172400 [PHVUL.008G172400] or G_PHVUL.001G251300 [PHVUL.001G251300] or G_PHVUL.002G254600 [PHVUL.002G254600]
Subsystem: glycogen biosynthesis III (from alpha-maltose 1-phosphate)

1. Putrescine:oxygen oxidoreductase (deaminating), EC 1.4.3.10
   H2O + oxygen + putrescine -> ammonium + hydrogen peroxide + 4-aminobutanal  (cytosol)
   Genes: G_PHVUL.003G106200 [PHVUL.003G106200] or G_PHVUL.007G056600 [PHVUL.007G056600]
Subsystem: putrescine degradation IV

1. H+-transporting two-sector ATPase
   ADP [cytosol] + phosphate [cytosol] + 4.66667 H+ [extracellular space] <-> 3.66667 H+ [cytosol] + H2O [cytosol] + ATP [cytosol]
Subsystem: ATP biosynthesis